Scybalousia_sp900543675_corn_gapFilled_adapted (ParkinsonLab/Chicken_microbiome): PWY-8427
Organism: an organism or community that the file does not name
12 reactions and 1 gene.
The model file names no subsystems; reactions are grouped by the subsystem or pathway that their identifiers have in BiGG, VMH, KEGG or MetaCyc, so a group may be only a fragment of its pathway.

1. (3R)-3-Hydroxybutanoyl-[acyl-carrier-protein] hydro-lyase (rxn05330_c0), EC 2.3.1.85, 2.3.1.86
   D-3-Hydroxyhexanoyl-[acp] ⇌ H2O + (2E)-Hexenoyl-[acp]  (cytosol)
   Genes: k141_481_7961_8797

2. (3R)-3-Hydroxypalmitoyl-[acyl-carrier-protein] hydro-lyase (rxn05332_c0), EC 2.3.1.85, 2.3.1.86
   R-3-hydroxypalmitoyl-acyl-carrierprotein- ⇌ H2O + (2E)-Hexadecenoyl-[acp]  (cytosol)
   Genes: k141_481_7961_8797

3. (3R)-3-Hydroxybutanoyl-[acyl-carrier-protein] hydro-lyase (rxn05334_c0), EC 2.3.1.85, 2.3.1.86
   (R)-3-Hydroxyoctanoyl-[acyl-carrier protein] → H2O + (2E)-Octenoyl-[acp]  (cytosol)
   Genes: k141_481_7961_8797

4. (3R)-3-Hydroxypalmitoyl-[acyl-carrier-protein] hydro-lyase (rxn05335_c0), EC 2.3.1.85, 2.3.1.86
   HMA ⇌ H2O + (2E)-Tetradecenoyl-[acp]  (cytosol)
   Genes: k141_481_7961_8797

5. (3R)-3-Hydroxypalmitoyl-[acyl-carrier-protein]:NADP+ oxidoreductase (rxn05336_c0), EC 2.3.1.85, 2.3.1.86
   NADP + R-3-hydroxypalmitoyl-acyl-carrierprotein- ⇌ H+ + NADPH + 3-oxohexadecanoyl-acp  (cytosol)
   Genes: k141_481_7961_8797

6. (3R)-3-Hydroxyhexanoyl-[acyl-carrier-protein]:NADP+ oxidoreductase (rxn05337_c0), EC 2.3.1.85, 2.3.1.86
   NADP + D-3-Hydroxyhexanoyl-[acp] ⇌ H+ + NADPH + 3-Oxohexanoyl-[acp]  (cytosol)
   Genes: k141_481_7961_8797

7. (3R)-3-Hydroxydecanoyl-[acyl-carrier-protein]:NADP+ oxidoreductase (rxn05338_c0), EC 2.3.1.85, 2.3.1.86
   H+ + NADPH + 3-oxodecanoyl-acp → NADP + (R)-3-Hydroxydecanoyl-[acyl-carrier protein]  (cytosol)
   Genes: k141_481_7961_8797

8. (3R)-3-Hydroxybutanoyl-[acyl-carrier-protein] hydro-lyase (rxn05333_c0), EC 2.3.1.85, 2.3.1.86
   (R)-3-Hydroxydecanoyl-[acyl-carrier protein] ⇌ H2O + (2E)-Decenoyl-[acp]  (cytosol)
   Genes: k141_481_7961_8797

9. (3R)-3-Hydroxybutanoyl-[acyl-carrier protein]:NADP+ oxidoreductase (rxn05339_c0), EC 2.3.1.85, 2.3.1.86
   NADP + (R)-3-Hydroxybutanoyl-[acyl-carrier protein] ⇌ H+ + NADPH + Acetoacetyl-ACP  (cytosol)
   Genes: k141_481_7961_8797

10. (3R)-3-Hydroxydodecanoyl-[acyl-carrier-protein]:NADP+ oxidoreductase (rxn05340_c0), EC 2.3.1.85, 2.3.1.86
   NADP + D-3-Hydroxydodecanoyl-[acp] ⇌ H+ + NADPH + 3-oxododecanoyl-acp  (cytosol)
   Genes: k141_481_7961_8797

11. (3R)-3-Hydroxyoctanoyl-[acyl-carrier-protein]:NADP+ oxidoreductase (rxn05341_c0), EC 2.3.1.85, 2.3.1.86
   NADP + (R)-3-Hydroxyoctanoyl-[acyl-carrier protein] ⇌ H+ + NADPH + 3-oxooctanoyl-acp  (cytosol)
   Genes: k141_481_7961_8797

12. (3R)-3-Hydroxytetradecanoyl-[acyl-carrier-protein]:NADP+ oxidoreductase (rxn05342_c0), EC 2.3.1.85, 2.3.1.86
   NADP + HMA ⇌ H+ + NADPH + 3-oxotetradecanoyl-acp  (cytosol)
   Genes: k141_481_7961_8797